Fatty acid biosynthesis in Saccharomyces cerevisiae S288C
Subsystem of The Consensus Genome-Scale Metabolic Model of Yeast (hongzhonglu/digital_cell_course), a genome-scale metabolic model of Saccharomyces cerevisiae S288C. It holds 17 reactions and 9 genes.

1. acetyl-CoA ACP transacylase
   acetyl-CoA + ACP1 <=> acetyl-ACP + CoA  (mitochondrion)
   Genes: ACP1 [YKL192C]
   Evidence: PMID 15387819

2. acetyl-CoA carboxylase, reaction, EC 6.3.4.14
   acetyl-CoA + ATP + bicarbonate => ADP + H+ + malonyl-CoA + phosphate  (cytoplasm)
   Genes: BPL1 [YDL141W] and ACC1 [YNR016C]

3. fatty-acyl-CoA synthase (n-C16:0CoA), EC 2.3.1.86
   acetyl-CoA + 21 H+ + 7 malonyl-CoA + 14 NADPH => 7 CO2 + 7 CoA + 7 H2O + 14 NADP(+) + palmitoyl-CoA  (cytoplasm)
   Genes: FAS1 [YKL182W] and FAS2 [YPL231W]
   Evidence: PMID 22345606

4. fatty-acyl-CoA synthase (n-C18:0CoA), EC 2.3.1.86
   acetyl-CoA + 24 H+ + 8 malonyl-CoA + 16 NADPH => 8 CO2 + 8 CoA + 8 H2O + 16 NADP(+) + stearoyl-CoA  (cytoplasm)
   Genes: FAS1 [YKL182W] and FAS2 [YPL231W]
   Evidence: PMID 22345606

5. fatty-acid--CoA ligase (dodecanoate), ER membrane, EC 6.2.1.3
   CoA + ATP + laurate <=> lauroyl-CoA + AMP + diphosphate  (endoplasmic reticulum membrane)
   Genes: FAA1 [YOR317W]
   Evidence: PMID 22345606

6. fatty-acid--CoA ligase (tetradecanoate), ER membrane, EC 6.2.1.3
   CoA + ATP + myristate <=> myristoyl-CoA + AMP + diphosphate  (endoplasmic reticulum membrane)
   Genes: FAA4 [YMR246W] or FAA1 [YOR317W]
   Evidence: PMID 22345606

7. fatty-acid--CoA ligase (hexadecanoate), ER membrane, EC 6.2.1.3
   CoA + ATP + palmitate <=> palmitoyl-CoA + AMP + diphosphate  (endoplasmic reticulum membrane)
   Genes: FAA4 [YMR246W] or FAA1 [YOR317W]
   Evidence: PMID 22345606

8. fatty-acid--CoA ligase (hexadecenoate), ER membrane, EC 6.2.1.3
   CoA + ATP + palmitoleate <=> palmitoleoyl-CoA(4-) + AMP + diphosphate  (endoplasmic reticulum membrane)
   Genes: FAA4 [YMR246W] or FAA1 [YOR317W]
   Evidence: PMID 22345606

9. fatty-acid--CoA ligase (octadecanoate), ER membrane, EC 6.2.1.3
   CoA + ATP + stearate <=> stearoyl-CoA + AMP + diphosphate  (endoplasmic reticulum membrane)
   Genes: FAA4 [YMR246W] or FAA1 [YOR317W]
   Evidence: PMID 22345606

10. fatty-acid--CoA ligase (octadecenoate), ER membrane, EC 6.2.1.3
   CoA + ATP + oleate <=> oleoyl-CoA + AMP + diphosphate  (endoplasmic reticulum membrane)
   Genes: FAA4 [YMR246W] or FAA1 [YOR317W]
   Evidence: PMID 22345606

11. fatty-acid--CoA ligase (dodecanoate), lipid particle, EC 6.2.1.3
   CoA + ATP + laurate <=> diphosphate + AMP + lauroyl-CoA  (lipid particle)
   Genes: FAA1 [YOR317W]
   Evidence: PMID 22345606

12. fatty-acid--CoA ligase (tetradecanoate), lipid particle, EC 6.2.1.3
   CoA + ATP + myristate <=> diphosphate + AMP + myristoyl-CoA  (lipid particle)
   Genes: FAA4 [YMR246W] or FAA1 [YOR317W]
   Evidence: PMID 22345606

13. fatty-acid--CoA ligase (hexadecanoate), lipid particle, EC 6.2.1.3
   CoA + ATP + palmitate <=> diphosphate + AMP + palmitoyl-CoA  (lipid particle)
   Genes: FAA4 [YMR246W] or FAA1 [YOR317W]
   Evidence: PMID 22345606

14. fatty-acid--CoA ligase (hexadecenoate), lipid particle, EC 6.2.1.3
   CoA + ATP + palmitoleate <=> diphosphate + AMP + palmitoleoyl-CoA(4-)  (lipid particle)
   Genes: FAA4 [YMR246W] or FAA1 [YOR317W]
   Evidence: PMID 22345606

15. fatty-acid--CoA ligase (octadecanoate), lipid particle, EC 6.2.1.3
   CoA + ATP + stearate <=> diphosphate + AMP + stearoyl-CoA  (lipid particle)
   Genes: FAA4 [YMR246W] or FAA1 [YOR317W]
   Evidence: PMID 22345606

16. fatty-acid--CoA ligase (octadecenoate), lipid particle, EC 6.2.1.3
   CoA + ATP + oleate <=> diphosphate + AMP + oleoyl-CoA  (lipid particle)
   Genes: FAA4 [YMR246W] or FAA1 [YOR317W]
   Evidence: PMID 22345606

17. long-chain-fatty-acid---CoA ligase, EC 6.2.1.3
   ATP + CoA + (9Z,12Z)-octadecadienoate => AMP + diphosphate + trans-2,cis-9-octadecadienoyl-CoA  (cytoplasm)
   Genes: FAA1 [YOR317W] or FAA2 [YER015W] or FAA4 [YMR246W] or FAA3 [YIL009W]
   Note: metabolites observed in metabolomics data (PR #156)

Genes: ACP1, BPL1, ACC1, FAS1, FAS2, FAA1, FAA4, FAA2, FAA3